output (mishakula-group/BioEMMA_article): L-methionine biosynthesis I
Organism: an organism or community that the file does not name
20 reactions and 8 genes.

- Succinyl-CoA + L-Homoserine → CoA + O-Succinyl-L-homoserine in the cytosol. Succinyl-CoA:L-homoserine O-succinyltransferase (EC 2.3.1.46), encoded by BJKHBEAE_01695.
- H+ + Succinate + Cystathionine ⇌ L-Cysteine + O-Succinyl-L-homoserine in the cytosol. O-Succinyl-L-homoserine succinate-lyase (adding cysteine) (EC 2.5.1.48), encoded by BJKHBEAE_03235.
- H2O + L-Cysteine → H+ + Pyruvate + NH3 + H2S in the cytosol. L-Cysteine hydrogen-sulfide-lyase (deaminating; pyruvate-forming) (EC 4.4.1.1, 4.4.1.28), encoded by BJKHBEAE_00370 or BJKHBEAE_01916 or BJKHBEAE_02067 or BJKHBEAE_03235.
- H2O + L-Cystine ⇌ Pyruvate + NH3 + Thiocysteine in the cytosol. L-Cystine L-Cysteine-lyase (deaminating) (EC 4.4.1.1, 4.4.1.28), encoded by BJKHBEAE_00370 or BJKHBEAE_01916 or BJKHBEAE_02067 or BJKHBEAE_03235.
- H2S + O-Succinyl-L-homoserine ⇌ Succinate + Homocysteine in the cytosol. O4-succinyl-L-homoserine:hydrogen sulfide S-(3-amino-3-carboxypropyl)transferase (EC 2.5.1.48), encoded by BJKHBEAE_03235.
- Selenocysteine + O-Succinylhomoserine ⇌ H+ + Succinate + Selenocystathionine in the cytosol. O4-succinyl-L-homoserine:L-selenocysteine Se-(3-amino-3-carboxypropyl)transferase (EC 2.5.1.48), encoded by BJKHBEAE_03235.
- L-Cysteine + O-Succinyl-L-homoserine ⇌ H+ + Succinate + (2R)-2-azaniumyl-4-{[(2R)-2-azaniumyl-2-carboxylatoethyl]sulfanyl}butanoate in the cytosol. O-Succinyl-L-homoserine succinate-lyase (adding cysteine) (EC 2.5.1.48), encoded by BJKHBEAE_03235.
- H2O + (2R)-2-azaniumyl-4-{[(2R)-2-azaniumyl-2-carboxylatoethyl]sulfanyl}butanoate → Pyruvate + NH3 + Homocysteine in the cytosol. L-cystathionine L-homocysteine-lyase (deaminating; pyruvate-forming) (EC 4.4.1.13), encoded by BJKHBEAE_00370 or BJKHBEAE_03235 or BJKHBEAE_03502.
- Homocysteine + 5-Methyltetrahydrofolate → L-Methionine + Tetrahydrofolate in the cytosol. 5-Methyltetrahydrofolate:L-homocysteine S-methyltransferase (EC 2.1.1.13), encoded by BJKHBEAE_01701.
- Homocysteine + 5-Methyltetrahydropteroyltri-L-glutamate → L-Methionine + Tetrahydropteroyltri-L-glutamate in the cytosol. 5-Methyltetrahydropteroyltri-L-glutamate:L-homocysteine S-methyltransferase (EC 2.1.1.14), encoded by BJKHBEAE_03104.
- 5-Methyltetrahydropteroyltri-L-glutamate + Selenohomocysteine ⇌ Tetrahydropteroyltri-L-glutamate + Selenomethionine in the cytosol. 5-methyltetrahydropteroyltri-L-glutamate:L-selenohomocysteine Se-methyltransferase (EC 2.1.1.13), encoded by BJKHBEAE_01701 or BJKHBEAE_03104.
- H2O + Selenocystathionine → Pyruvate + NH3 + Selenohomocysteine in the cytosol. Selenocystathionine L-homocysteine-lyase (deaminating) (EC 4.4.1.13), encoded by BJKHBEAE_00370 or BJKHBEAE_03235 or BJKHBEAE_03502.
- Selenocysteine + O-Acetylhomoserine ⇌ H+ + Acetate + Selenocystathionine in the cytosol. O-Acetylhomoserine succinate-lyase (adding cysteine) (EC 2.5.1.48), encoded by BJKHBEAE_03235.
- O-Acetyl-L-homoserine + L-Cysteine ⇌ H+ + Acetate + Cystathionine in the cytosol. O-Acetyl-L-homoserine succinate-lyase (adding cysteine) (EC 2.5.1.48), encoded by BJKHBEAE_03235.
- H2O + Cystathionine → Pyruvate + NH3 + Homocysteine in the cytosol. Cystathionine L-homocysteine-lyase (deaminating) (EC 4.4.1.13), encoded by BJKHBEAE_00370 or BJKHBEAE_03235 or BJKHBEAE_03502.
- Selenocysteine + O-Phosphorylhomoserine ⇌ Phosphate + H+ + Selenocystathionine in the cytosol. O-phosphorylhomoserine:selenocysteine Se-(3-amino-3-carboxypropyl)transferase (EC 2.5.1.48), encoded by BJKHBEAE_03235.
- MTTL + O-Succinyl-L-homoserine → H+ + L-Methionine + Succinate in the cytosol. O-succinylhomoserine lyase (methanethiol) (EC 2.5.1.48), encoded by BJKHBEAE_03235.
- H2O + H+ + S-Alkyl-L-cysteine → Pyruvate + NH3 + Alkyl thiol in the cytosol. S-Alkyl-L-cysteine alkylthiol-lyase (deaminating) (EC 4.4.1.13), encoded by BJKHBEAE_00370 or BJKHBEAE_03235 or BJKHBEAE_03502.
- H2O + H+ + S-Aryl-L-cysteine → Pyruvate + NH3 + RSH in the cytosol. RS-CH2-CH(NH3+)COO- thiol-lyase (deaminating) (EC 4.4.1.13), encoded by BJKHBEAE_00370 or BJKHBEAE_03235 or BJKHBEAE_03502.
- O-Phospho-L-homoserine + Selenocysteine → Phosphate + Selenocystathionine in the cytosol. O-phosphorylhomoserine:selenocysteine Se-(3-amino-3-carboxypropyl)transferase (EC 2.5.1.48), encoded by BJKHBEAE_03235.